One subsystem of iSyp821 (desmondlun/MOST), a genome-scale metabolic model of an organism or community that the file does not name: 21 reactions and 13 genes.

1. Geranylgeranyl-diphosphate:geranylgeranyl-diphosphate
   2 Geranylgeranyl diphosphate -> Diphosphate + Prephytoene diphosphate  (cytosol)
   Genes: A1936

2. prephytoene diphosphate:geranylgeranyl-diphosphate
   Prephytoene diphosphate -> Diphosphate + Phytoene  (cytosol)
   Genes: A1936

3. phytoene desaturase
   Plastoquinone + Phytoene -> H+ + Plastoquinol + Phytofluene  (cytosol)
   Genes: A1935

4. phytofluene desaturase
   Plastoquinone + Phytofluene -> Plastoquinol + zeta-Carotene  (cytosol)
   Genes: A1935

5. neurosporene desaturase
   Plastoquinol + Neurosporene + O2 -> 2 H2O + Lycopene + Plastoquinone  (cytosol)
   Genes: A0529

6. 1'hydroxylase
   Lycopene + H2O -> 1-hydroxylycopene  (cytosol)
   Genes: A2031

7. LYCB
   1-hydroxylycopene -> 1'-hydroxy-gama-carotene  (cytosol)
   Genes: A2153

8. Lycopene cyclase
   Lycopene -> gamma-Carotene  (cytosol)
   Genes: A0043 or A2153

9. isorenieratene synthase
   gamma-Carotene -> Chlorobactene  (cytosol)
   Genes: A1284

10. gamma Carotene bcyclase, EC 5.5.1.19
   gamma-Carotene -> beta-Carotene  (cytosol)
   Genes: A0043 or A2153

11. beta-carotene hydrolase
   H+ + O2 + NADPH + beta-Carotene -> H2O + NADP+ + beta-cryptoxanthin  (cytosol)
   Genes: A0915

12. beta-carotene hydrolase
   H+ + O2 + NADPH + beta-cryptoxanthin -> H2O + NADP+ + Zeaxanthin  (cytosol)
   Genes: A0915

13. beta-carotene ketolase
   H+ + O2 + NADPH + Zeaxanthin -> H2O + NADP+ + Adonixanthin  (cytosol)
   Genes: A2809

14. beta-carotene ketolase
   H+ + O2 + NADPH + Adonixanthin -> H2O + NADP+ + Astaxanthin  (cytosol)
   Genes: A2809

15. beta-carotene ketolase, EC 1.13.99, 1.14.99
   O2 + beta-Carotene -> H2O + Echinenone  (cytosol)
   Genes: A2809

16. beta-caratene desaturase
   gamma-Carotene -> chlorobactene  (cytosol)
   Genes: A1248

17. carotene desaturase
   Plastoquinol + O2 + zeta-Carotene -> 2 H2O + Plastoquinone + Neurosporene  (cytosol)
   Genes: A0529

18. Carotenoid cis-trans isomerase
   7,9,7',9'-tetracis-lycopene -> Lycopene  (cytosol)
   Genes: A1892

19. beta-carotene oxygenase
   plectaniaxanthin + H2O -> myxol + 2 H+  (cytosol)
   Genes: A0915

20. 2'-O-glycosyltransferase
   myxol + D-fucose -> myxol-2' fucoside + H2O  (cytosol)
   Genes: A2032

21. Oxygenase
   renierapurpurin + 2 H2O + O2 -> synechoxanthin + 2 H+  (cytosol)
   Genes: A2246

Subsystem: Carotenoid Biosynthesis